Pathway: Biosynthesis of secondary metabolites - Mycolicibacterium aichiense (part 3 of 3)
KEGG pathway maic01110
Organism: Mycolicibacterium aichiense (Prokaryotes > Bacteria > Actinomycetota > Mycolicibacterium)
Projected from a reference pathway through KEGG orthologs, so not all of it need apply to this organism.

Further reactions
* 2-Polyprenyl-6-methoxy-1,4-benzoquinone <=> 2-Polyprenyl-3-methyl-6-methoxy-1,4-benzoquinone. 2-Polyprenyl-6-methoxy-1,4-benzoquinone + S-Adenosyl-L-methionine <=> 2-Polyprenyl-3-methyl-6-methoxy-1,4-benzoquinone + S-Adenosyl-L-homocysteine (R08774). Catalysed by demethylmenaquinone methyltransferase / 2-methoxy-6-polyprenyl-1,4-benzoquinol methylase: menG.
* D-Fructose 6-phosphate <=> D-Fructose 1,6-bisphosphate. ATP + D-Fructose 6-phosphate <=> ADP + D-Fructose 1,6-bisphosphate (R00756, EC 2.7.1.11). Catalysed by 6-phosphofructokinase 2: MAIC_21280; ATP-dependent phosphofructokinase / diphosphate-dependent phosphofructokinase: pfkA (MAIC_17550).
* D-Fructose 1,6-bisphosphate <=> Glycerone phosphate + D-Glyceraldehyde 3-phosphate (R01068, EC 4.1.2.13). Catalysed by fructose-bisphosphate aldolase, class I: MAIC_11470; fructose-bisphosphate aldolase, class II: MAIC_26560, fbaA (MAIC_50730).
* D-Glyceraldehyde 3-phosphate <=> Glycerone phosphate (R01015, EC 5.3.1.1). Catalysed by triosephosphate isomerase (TIM): tpiA (MAIC_23950).
* D-Glyceraldehyde 3-phosphate <=> 3-Phospho-D-glyceroyl phosphate. D-Glyceraldehyde 3-phosphate + Orthophosphate + NAD+ <=> 3-Phospho-D-glyceroyl phosphate + NADH + H+ (R01061, EC 1.2.1.12). Catalysed by glyceraldehyde 3-phosphate dehydrogenase (phosphorylating): MAIC_23930.
* D-Glyceraldehyde 3-phosphate + D-Fructose 6-phosphate <=> D-Erythrose 4-phosphate + D-Xylulose 5-phosphate. D-Fructose 6-phosphate + D-Glyceraldehyde 3-phosphate <=> D-Erythrose 4-phosphate + D-Xylulose 5-phosphate (R01067, EC 2.2.1.1). Catalysed by transketolase: y4mN (MAIC_17780), MAIC_17790, tkt (MAIC_24080).
* D-Glyceraldehyde 3-phosphate + Sedoheptulose 7-phosphate <=> D-Xylulose 5-phosphate + D-Ribose 5-phosphate. Sedoheptulose 7-phosphate + D-Glyceraldehyde 3-phosphate <=> D-Ribose 5-phosphate + D-Xylulose 5-phosphate (R01641, EC 2.2.1.1). Catalysed by transketolase: y4mN, MAIC_17790, tkt.
* D-Ribose 5-phosphate <=> 5-Phospho-alpha-D-ribose 1-diphosphate. ATP + D-Ribose 5-phosphate <=> AMP + 5-Phospho-alpha-D-ribose 1-diphosphate (R01049, EC 2.7.6.1). Catalysed by ribose-phosphate pyrophosphokinase: prs (MAIC_10400).
* D-Ribose 5-phosphate <=> D-Ribulose 5-phosphate (R01056, EC 5.3.1.6). Catalysed by ribose 5-phosphate isomerase B: derI1 (MAIC_17840), rpiB (MAIC_36590).
* D-Glyceraldehyde 3-phosphate + Sedoheptulose 7-phosphate <=> D-Erythrose 4-phosphate + D-Fructose 6-phosphate. Sedoheptulose 7-phosphate + D-Glyceraldehyde 3-phosphate <=> D-Erythrose 4-phosphate + D-Fructose 6-phosphate (R08575, EC 2.2.1.2). Catalysed by transaldolase: tal (MAIC_24070).
* D-Fructose 6-phosphate <=> D-Fructose 1,6-bisphosphate. D-Fructose 1,6-bisphosphate + H2O <=> D-Fructose 6-phosphate + Orthophosphate (R00762, EC 3.1.3.11). Catalysed by fructose-1,6-bisphosphatase II: glpX (MAIC_43930).
* D-Fructose 6-phosphate <=> D-Fructose 1,6-bisphosphate. Diphosphate + D-Fructose 6-phosphate <=> Orthophosphate + D-Fructose 1,6-bisphosphate (R00764, EC 2.7.1.90). Catalysed by ATP-dependent phosphofructokinase / diphosphate-dependent phosphofructokinase: pfkA.
* 2-Oxoadipate <=> Glutaryl-CoA. 2-Oxoadipate + CoA + NAD+ <=> Glutaryl-CoA + CO2 + NADH + H+ (R01933, EC 1.2.1.-). Catalysed by dihydrolipoyl dehydrogenase: lpdA.
* Glutaryl-CoA <=> Crotonoyl-CoA. Glutaryl-CoA + Electron-transferring flavoprotein <=> Crotonoyl-CoA + Reduced electron-transferring flavoprotein + CO2 (R02488, EC 1.3.8.6). Catalysed by glutaryl-CoA dehydrogenase: MAIC_52460.
* Indole <=> L-Tryptophan. L-Serine + Indole <=> L-Tryptophan + H2O (R00674, EC 4.2.1.20). Catalysed by tryptophan synthase alpha chain: trpA; tryptophan synthase beta chain: trpB.
* Urea <=> Urea-1-carboxylate. ATP + Urea + HCO3- <=> ADP + Orthophosphate + Urea-1-carboxylate (R00774, EC 6.3.4.6). Catalysed by urea/guanidine carboxylase: MAIC_33870.
* L-Arginine <=> L-Citrulline. L-Arginine + H2O <=> L-Citrulline + Ammonia (R00552, EC 3.5.3.6). Catalysed by arginine deiminase: arcA_1 (MAIC_10110), arcA_2 (MAIC_45990).
* Propanoyl-CoA <=> (S)-Methylmalonyl-CoA. ATP + Propanoyl-CoA + HCO3- <=> ADP + Orthophosphate + (S)-Methylmalonyl-CoA (R01859, EC 6.4.1.3). Catalysed by acetyl-CoA/propionyl-CoA/long-chain acyl-CoA carboxylase, biotin carboxylase, biotin carboxyl carrier protein: MAIC_12840; acetyl-CoA/propionyl-CoA carboxylase carboxyl transferase subunit: accD6; propionyl-CoA/long-chain acyl-CoA carboxylase carboxyl transferase subunit: MAIC_12890; acyl-CoA carboxylase epsilon subunit: MAIC_12880.
* Prephenate <=> 3-(4-Hydroxyphenyl)pyruvate. Prephenate + NAD+ <=> 3-(4-Hydroxyphenyl)pyruvate + CO2 + NADH + H+ (R01728, EC 1.3.1.12). Catalysed by prephenate dehydrogenase: MAIC_02850.
* Isocitrate <=> Oxalosuccinate. Isocitrate + NADP+ <=> Oxalosuccinate + NADPH + H+ (R01899, EC 1.1.1.42). Catalysed by isocitrate dehydrogenase: MAIC_11910.
* Oxalosuccinate <=> 2-Oxoglutarate. Oxalosuccinate <=> 2-Oxoglutarate + CO2 (R00268, EC 1.1.1.42). Catalysed by isocitrate dehydrogenase: MAIC_11910.
* (S)-Malate <=> Oxaloacetate. (S)-Malate + Quinone <=> Oxaloacetate + Hydroquinone (R00361, EC 1.1.5.4). Catalysed by malate dehydrogenase (quinone): mqo (MAIC_19440).
* (S)-Malate <=> Fumarate. (S)-Malate <=> Fumarate + H2O (R01082, EC 4.2.1.2). Catalysed by fumarate hydratase, class II: fumC (MAIC_43940).
* D-Glucose 1-phosphate <=> alpha-D-Glucose 6-phosphate (R00959, EC 5.4.2.2). Catalysed by phosphoglucomutase: pgm (MAIC_15960).
* alpha-D-Glucose 6-phosphate <=> beta-D-Glucose 6-phosphate (R02739, EC 5.3.1.9). Catalysed by glucose-6-phosphate isomerase: pgi (MAIC_09340).
* beta-D-Glucose 6-phosphate <=> D-Glucono-1,5-lactone 6-phosphate. beta-D-Glucose 6-phosphate + NADP+ <=> D-Glucono-1,5-lactone 6-phosphate + NADPH + H+ (R02736, EC 1.1.1.363, 1.1.1.49). Catalysed by glucose-6-phosphate 1-dehydrogenase: zwf (MAIC_24060), zwf1 (MAIC_32410).
* D-Glucono-1,5-lactone 6-phosphate <=> 6-Phospho-D-gluconate. D-Glucono-1,5-lactone 6-phosphate + H2O <=> 6-Phospho-D-gluconate (R02035, EC 3.1.1.31). Catalysed by 6-phosphogluconolactonase: pgl (MAIC_24040).
* 6-Phospho-D-gluconate <=> D-Ribulose 5-phosphate. 6-Phospho-D-gluconate + NADP+ <=> D-Ribulose 5-phosphate + CO2 + NADPH + H+ (R01528, EC 1.1.1.44). Catalysed by 6-phosphogluconate dehydrogenase: gnd (MAIC_29540), MAIC_32400, MAIC_56420.
* 6-Phospho-D-gluconate <=> D-Ribulose 5-phosphate. 6-Phospho-D-gluconate + NAD+ <=> D-Ribulose 5-phosphate + CO2 + NADH + H+ (R10221, EC 1.1.1.343). Catalysed by 6-phosphogluconate dehydrogenase: gnd, MAIC_32400, MAIC_56420.
* beta-D-Glucose 6-phosphate <=> D-Glucono-1,5-lactone 6-phosphate. beta-D-Glucose 6-phosphate + NAD+ <=> D-Glucono-1,5-lactone 6-phosphate + NADH + H+ (R10907, EC 1.1.1.363). Catalysed by glucose-6-phosphate 1-dehydrogenase: zwf, zwf1.
* alpha-D-Glucose 6-phosphate <=> beta-D-Fructose 6-phosphate (R02740, EC 5.3.1.9). Catalysed by glucose-6-phosphate isomerase: pgi.
* alpha-D-Glucose 6-phosphate <=> D-Fructose 6-phosphate (R13199, EC 5.3.1.9). Catalysed by glucose-6-phosphate isomerase: pgi.
* D-Glucose 1-phosphate <=> D-Glucose 6-phosphate (R08639, EC 5.4.2.2). Catalysed by phosphoglucomutase: pgm.
* D-Glucose 6-phosphate <=> D-Glucose. ATP + D-Glucose <=> ADP + D-Glucose 6-phosphate (R00299, EC 2.7.1.2). Catalysed by glucokinase: MAIC_46230.
* D-Gluconic acid <=> 6-Phospho-D-gluconate. ATP + D-Gluconic acid <=> ADP + 6-Phospho-D-gluconate (R01737, EC 2.7.1.12). Catalysed by gluconokinase: aroK_2 (MAIC_26100).
* D-Glucose 6-phosphate <=> D-Fructose 6-phosphate (R00771, EC 5.3.1.9). Catalysed by glucose-6-phosphate isomerase: pgi.
* D-Glucose 6-phosphate <=> 1D-myo-Inositol 3-phosphate (R07324, EC 5.5.1.4). Catalysed by myo-inositol-1-phosphate synthase: MAIC_56810.
* 1D-myo-Inositol 3-phosphate <=> myo-Inositol. 1D-myo-Inositol 3-phosphate + H2O <=> myo-Inositol + Orthophosphate (R01187, EC 3.1.3.25). Catalysed by myo-inositol-1(or 4)-monophosphatase: suhB (MAIC_20770), MAIC_23340, impA (MAIC_25140).
* myo-Inositol <=> 2,4,6/3,5-Pentahydroxycyclohexanone. myo-Inositol + NAD+ <=> 2,4,6/3,5-Pentahydroxycyclohexanone + NADH + H+ (R01183, EC 1.1.1.18). Catalysed by myo-inositol 2-dehydrogenase / D-chiro-inositol 1-dehydrogenase: MAIC_36130, iolG (MAIC_36290).
* Starch <=> D-Glucose 1-phosphate. Starch + Orthophosphate <=> Amylose + D-Glucose 1-phosphate (R02111, EC 2.4.1.1). Catalysed by glycogen phosphorylase: MAIC_27910, glgP (MAIC_39150); 4-alpha-glucanotransferase: malQ_1 (MAIC_29890), malQ_2 (MAIC_41870).
* Starch <=> Maltose + Dextrin. Starch <=> Dextrin + Maltose (R02112, EC 3.2.1.133). Catalysed by cyclomaltodextrinase / maltogenic alpha-amylase / neopullulanase: MAIC_29150.
* Maltodextrin <=> Maltose. Maltodextrin + H2O <=> Maltose (R11262, EC 3.2.1.133). Catalysed by cyclomaltodextrinase / maltogenic alpha-amylase / neopullulanase: MAIC_29150.
* alpha,alpha-Trehalose <=> D-Glucose. alpha,alpha-Trehalose + H2O <=> 2 D-Glucose (R00010, EC 3.2.1.28). Catalysed by alpha,alpha-trehalase: MAIC_16230; alpha,alpha-trehalase: MAIC_35510.
* L-Homoserine <=> O-Succinyl-L-homoserine. Succinyl-CoA + L-Homoserine <=> CoA + O-Succinyl-L-homoserine (R01777, EC 2.3.1.46). Catalysed by homoserine O-acetyltransferase/O-succinyltransferase: metX (MAIC_11890).
* O-Succinyl-L-homoserine <=> Succinate + L-Cystathionine. O-Succinyl-L-homoserine + L-Cysteine <=> L-Cystathionine + Succinate (R03260, EC 2.5.1.48). Catalysed by cystathionine gamma-synthase: metB (MAIC_44160).
* Succinate <=> Succinyl-CoA. ATP + Succinate + CoA <=> ADP + Orthophosphate + Succinyl-CoA (R00405, EC 6.2.1.5). Catalysed by succinyl-CoA synthetase alpha subunit: sucD (MAIC_09440); succinyl-CoA synthetase beta subunit: sucC (MAIC_09430).
* Succinate <=> Fumarate. Quinone + Succinate <=> Hydroquinone + Fumarate (R02164, EC 1.3.5.1). Catalysed by succinate dehydrogenase flavoprotein subunit: sdhA_1 (MAIC_12300), sdhA_2 (MAIC_52870); succinate dehydrogenase iron-sulfur subunit: sdhB (MAIC_12290), MAIC_52880; succinate dehydrogenase cytochrome b subunit: MAIC_12320; succinate dehydrogenase membrane anchor subunit: sdhD (MAIC_12310).
* L-Threonine <=> Glycine. L-Threonine <=> Glycine + Acetaldehyde (R00751, EC 4.1.2.48). Catalysed by threonine aldolase: ltaE (MAIC_34970).
* L-Threonine <=> 2-Oxobutanoate. L-Threonine <=> 2-Oxobutanoate + Ammonia (R00996, EC 4.3.1.19). Catalysed by threonine dehydratase: ilvA.
* gamma-Carotene <=> Chlorobactene. gamma-Carotene + 2 Acceptor <=> Chlorobactene + 2 Reduced acceptor (R07541, EC 1.3.99.39). Catalysed by carotenoid phi-ring synthase / carotenoid chi-ring synthase: MAIC_34480.
* dTDP-glucose <=> dTDP-D-glucuronate. dTDP-glucose + 2 NAD+ + H2O <=> dTDP-D-glucuronate + 2 NADH + 2 H+ (R11471, EC 1.1.1.-). Catalysed by dTDP-alpha-D-glucose dehydrogenase: MAIC_39790.
* dTDP-D-glucuronate <=> dTDP-4-oxo-alpha-D-xylose. dTDP-D-glucuronate + NAD+ <=> dTDP-4-oxo-alpha-D-xylose + CO2 + NADH + H+ (R11472, EC 1.1.1.-). Catalysed by dTDP-alpha-D-glucuronic acid decarboxylase: galE_2 (MAIC_39780).
* beta-Citronellol <=> (R)-(+)-Citronellal. beta-Citronellol + NAD+ <=> (R)-(+)-Citronellal + NADH + H+ (R10125, EC 1.1.1.-). Catalysed by citronellol/citronellal dehydrogenase: MAIC_13500, MAIC_38080, MAIC_41280.
* Penicillin <=> Penicilloic acid. Penicillin + H2O <=> Penicilloic acid (R06363, EC 3.5.2.6). Catalysed by beta-lactamase class A: MAIC_19850, MAIC_27290, MAIC_27310.
* Fe-coproporphyrin III <=> Coproporphyrin III. Fe-coproporphyrin III + 2 H+ <=> Coproporphyrin III + Fe2+ (R11329, EC 4.99.1.9). Catalysed by protoporphyrin/coproporphyrin ferrochelatase: hemH.
* Aminofructose 6-phosphate <=> Iminoerythrose 4-phosphate. Aminofructose 6-phosphate + D-Ribose 5-phosphate <=> Iminoerythrose 4-phosphate + Sedoheptulose 7-phosphate (R06590, EC 2.2.1.1). Catalysed by transketolase: y4mN, MAIC_17790, tkt.
* Cadaverine <=> 5-Aminopentanal. Cadaverine + H2O + Oxygen <=> 5-Aminopentanal + Ammonia + Hydrogen peroxide (R06740, EC 1.4.3.21). Catalysed by primary-amine oxidase: MAIC_18840.
* AMP <=> ADP. ATP + AMP <=> 2 ADP (R00127, EC 2.7.4.3). Catalysed by adenylate kinase: adk (MAIC_45410).
* IMP <=> 1-(5'-Phosphoribosyl)-5-formamido-4-imidazolecarboxamide. IMP + H2O <=> 1-(5'-Phosphoribosyl)-5-formamido-4-imidazolecarboxamide (R01127, EC 3.5.4.10). Catalysed by phosphoribosylaminoimidazolecarboxamide formyltransferase / IMP cyclohydrolase: purH (MAIC_09510).
* IMP <=> Xanthosine 5'-phosphate. IMP + NAD+ + H2O <=> Xanthosine 5'-phosphate + NADH + H+ (R01130, EC 1.1.1.205). Catalysed by IMP dehydrogenase: guaB (MAIC_11390), MAIC_11400.
* Xanthosine 5'-phosphate <=> Xanthine. Xanthosine 5'-phosphate + Diphosphate <=> Xanthine + 5-Phospho-alpha-D-ribose 1-diphosphate (R02142, EC 2.4.2.8). Catalysed by hypoxanthine phosphoribosyltransferase: hpt (MAIC_04620).
* Xanthosine 5'-phosphate <=> Xanthosine. Xanthosine 5'-phosphate + H2O <=> Xanthosine + Orthophosphate (R02719, EC 3.1.3.5). Catalysed by 5'-nucleotidase: MAIC_08420; 5'-nucleotidase: MAIC_18640.
* Xanthosine <=> Xanthine. Xanthosine + H2O <=> Xanthine + D-Ribose (R02143, EC 3.2.2.1). Catalysed by purine nucleosidase: MAIC_11500.
* Xanthosine <=> Xanthine. Xanthosine + Orthophosphate <=> Xanthine + alpha-D-Ribose 1-phosphate (R02297, EC 2.4.2.1). Catalysed by purine-nucleoside phosphorylase: punA (MAIC_12470).
* L-Asparagine <=> L-Aspartate. L-Asparagine + H2O <=> L-Aspartate + Ammonia (R00485, EC 3.5.1.1). Catalysed by L-asparaginase: ansA (MAIC_24660).
* Sulfate <=> Adenylyl sulfate. ATP + Sulfate <=> Diphosphate + Adenylyl sulfate (R00529, EC 2.7.7.4). Catalysed by bifunctional enzyme CysN/CysC: cysNC (MAIC_40260); sulfate adenylyltransferase subunit 2: cysD (MAIC_40270).
* L-Asparagine <=> L-Aspartate. ATP + L-Aspartate + L-Glutamine + H2O <=> AMP + Diphosphate + L-Asparagine + L-Glutamate (R00578, EC 6.3.5.4). Catalysed by asparagine synthase (glutamine-hydrolysing): asnB_1 (MAIC_19110), asnB_2 (MAIC_33450).
* (S)-Lactate <=> Pyruvate. (S)-Lactate + NAD+ <=> Pyruvate + NADH + H+ (R00703, EC 1.1.1.27). Catalysed by L-lactate dehydrogenase: ldh (MAIC_54120).
* Ethanol <=> Acetaldehyde. Ethanol + NADP+ <=> Acetaldehyde + NADPH + H+ (R00746, EC 1.1.1.2). Catalysed by alcohol dehydrogenase (NADP+): adhC2 (MAIC_17060).
* Ethanol <=> Acetaldehyde. Ethanol + NAD+ <=> Acetaldehyde + NADH + H+ (R00754, EC 1.1.1.1). Catalysed by alcohol dehydrogenase: MAIC_51860; S-(hydroxymethyl)glutathione dehydrogenase / alcohol dehydrogenase: MAIC_06450; alcohol dehydrogenase, propanol-preferring: MAIC_10890, adhA (MAIC_29340), MAIC_42020.
* 5-Phosphoribosylamine <=> 5-Phospho-alpha-D-ribose 1-diphosphate. 5-Phosphoribosylamine + Diphosphate + L-Glutamate <=> L-Glutamine + 5-Phospho-alpha-D-ribose 1-diphosphate + H2O (R01072, EC 2.4.2.14). Catalysed by amidophosphoribosyltransferase: purF (MAIC_07060).
* L-Leucine <=> 4-Methyl-2-oxopentanoate. L-Leucine + 2-Oxoglutarate <=> 4-Methyl-2-oxopentanoate + L-Glutamate (R01090, EC 2.6.1.42). Catalysed by branched-chain amino acid aminotransferase: ilvE, MAIC_37790.
* Butanoyl-CoA <=> Crotonoyl-CoA. Butanoyl-CoA + FAD <=> FADH2 + Crotonoyl-CoA (R01175, EC 1.3.3.6, 1.3.8.7). Catalysed by acyl-CoA oxidase: MAIC_35100; acyl-CoA dehydrogenase: MAIC_02580, MAIC_02730, MAIC_06300, fadE13 (MAIC_09600), MAIC_14900, MAIC_15170, MAIC_22890, MAIC_37490, MAIC_38110, MAIC_38550, MAIC_38580, MAIC_44490, acd_3 (MAIC_51360), MAIC_53330, MAIC_54550, fadE1 (MAIC_55230).
* alpha-D-Glucose <=> beta-D-Glucose (R01602, EC 5.1.3.3). Catalysed by aldose 1-epimerase: MAIC_51180.
* beta-D-Glucose <=> beta-D-Glucose 6-phosphate. ATP + beta-D-Glucose <=> ADP + beta-D-Glucose 6-phosphate (R01600, EC 2.7.1.2). Catalysed by glucokinase: MAIC_46230.
* beta-D-Glucose <=> beta-D-Glucose 6-phosphate. Polyphosphate + beta-D-Glucose <=> Polyphosphate + beta-D-Glucose 6-phosphate (R02187, EC 2.7.1.63). Catalysed by polyphosphate glucokinase: MAIC_20760.
* Apo-[acyl-carrier protein] <=> Acyl-carrier protein. CoA + Apo-[acyl-carrier protein] <=> Adenosine 3',5'-bisphosphate + Acyl-carrier protein (R01625, EC 2.7.8.7). Catalysed by holo-[acyl-carrier protein] synthase: acpS (MAIC_37400); enterobactin synthetase component D / holo-[acyl-carrier protein] synthase: MAIC_19750.
* alpha-D-Glucose <=> alpha-D-Glucose 6-phosphate. ATP + alpha-D-Glucose <=> ADP + alpha-D-Glucose 6-phosphate (R01786, EC 2.7.1.2). Catalysed by glucokinase: MAIC_46230.
* (S)-3-Hydroxybutanoyl-CoA <=> Acetoacetyl-CoA. (S)-3-Hydroxybutanoyl-CoA + NAD+ <=> Acetoacetyl-CoA + NADH + H+ (R01975, EC 1.1.1.35). Catalysed by 3-hydroxyacyl-CoA dehydrogenase / enoyl-CoA hydratase / 3-hydroxybutyryl-CoA epimerase: fadB (MAIC_08100).
* alpha-D-Glucose <=> alpha-D-Glucose 6-phosphate. Polyphosphate + alpha-D-Glucose <=> Polyphosphate + alpha-D-Glucose 6-phosphate (R02189, EC 2.7.1.63). Catalysed by polyphosphate glucokinase: MAIC_20760.
* N-Acetylornithine <=> N-Acetyl-L-glutamate 5-semialdehyde. N-Acetylornithine + 2-Oxoglutarate <=> N-Acetyl-L-glutamate 5-semialdehyde + L-Glutamate (R02283, EC 2.6.1.11). Catalysed by acetylornithine/N-succinyldiaminopimelate aminotransferase: argD_2 (MAIC_31380).
* Long-chain acyl-CoA <=> Long-chain alcohol. Long-chain acyl-CoA + 2 NADPH + 2 H+ <=> Long-chain alcohol + 2 NADP+ + CoA (R10104, EC 1.2.1.84). Catalysed by alcohol-forming fatty acyl-CoA reductase: acrA1 (MAIC_11530).
* Long-chain alcohol <=> Wax ester. Long-chain acyl-CoA + Long-chain alcohol <=> CoA + Wax ester (R13459, EC 2.3.1.75). Catalysed by wax synthase / diacylglycerol O-acyltransferase: tgs2, MAIC_13390, MAIC_21420, MAIC_33810, MAIC_36820, MAIC_40370, MAIC_42290, MAIC_53390.
* (R,R)-Butane-2,3-diol <=> (R)-Acetoin. (R,R)-Butane-2,3-diol + NAD+ <=> (R)-Acetoin + NADH + H+ (R02946, EC 1.1.1.4). Catalysed by (R,R)-butanediol dehydrogenase / meso-butanediol dehydrogenase / diacetyl reductase: MAIC_49240; meso-butanediol dehydrogenase / (S,S)-butanediol dehydrogenase / diacetyl reductase: MAIC_23290, MAIC_49230.
* (S)-3-Hydroxybutanoyl-CoA <=> Crotonoyl-CoA. (S)-3-Hydroxybutanoyl-CoA <=> Crotonoyl-CoA + H2O (R03026, EC 4.2.1.17). Catalysed by enoyl-CoA hydratase: echA17 (MAIC_17160), MAIC_24270, MAIC_37070, echA8 (MAIC_44260); 3-hydroxyacyl-CoA dehydrogenase / enoyl-CoA hydratase / 3-hydroxybutyryl-CoA epimerase: fadB.
* (S)-2-Methylbutanoyl-CoA <=> 2-Methylbut-2-enoyl-CoA. (S)-2-Methylbutanoyl-CoA + Acceptor <=> 2-Methylbut-2-enoyl-CoA + Reduced acceptor (R03172, EC 1.3.8.5, 1.3.8.7). Catalysed by acyl-CoA dehydrogenase: MAIC_02580, MAIC_02730, MAIC_06300, fadE13, MAIC_14900, MAIC_15170, MAIC_22890, MAIC_37490, MAIC_38110, MAIC_38550, MAIC_38580, MAIC_44490, acd_3, MAIC_53330, MAIC_54550, fadE1; short-chain 2-methylacyl-CoA dehydrogenase: MAIC_37140.
* Links (S)-2-Methylbutanoyl-CoA and CoA. (S)-2-Methylbutanoyl-CoA + Enzyme N6-(dihydrolipoyl)lysine <=> CoA + [Dihydrolipoyllysine-residue (2-methylpropanoyl)transferase] S-(2-methylbutanoyl)dihydrolipoyllysine (R03174, EC 2.3.1.168). Catalysed by 2-oxoisovalerate dehydrogenase E2 component (dihydrolipoyl transacylase): MAIC_37090.
* (S,S)-Butane-2,3-diol <=> (S)-Acetoin. (S,S)-Butane-2,3-diol + NAD+ <=> (S)-Acetoin + NADH + H+ (R03707, EC 1.1.1.76). Catalysed by meso-butanediol dehydrogenase / (S,S)-butanediol dehydrogenase / diacetyl reductase: MAIC_23290, MAIC_49230; meso-butanediol dehydrogenase / (S,S)-butanediol dehydrogenase / diacetyl reductase: MAIC_34570.
* 5-Phosphoribosylamine <=> 5'-Phosphoribosylglycinamide. ATP + 5-Phosphoribosylamine + Glycine <=> ADP + Orthophosphate + 5'-Phosphoribosylglycinamide (R04144, EC 6.3.4.13). Catalysed by phosphoribosylamine---glycine ligase: purD (MAIC_06690).
* 5'-Phosphoribosylglycinamide <=> 5'-Phosphoribosyl-N-formylglycinamide. 10-Formyltetrahydrofolate + 5'-Phosphoribosylglycinamide <=> Tetrahydrofolate + 5'-Phosphoribosyl-N-formylglycinamide (R04325, EC 2.1.2.2). Catalysed by phosphoribosylglycinamide formyltransferase 1: purN (MAIC_09500).
* 5'-Phosphoribosyl-N-formylglycinamide <=> 2-(Formamido)-N1-(5'-phosphoribosyl)acetamidine. ATP + 5'-Phosphoribosyl-N-formylglycinamide + L-Glutamine + H2O <=> ADP + Orthophosphate + 2-(Formamido)-N1-(5'-phosphoribosyl)acetamidine + L-Glutamate (R04463, EC 6.3.5.3). Catalysed by phosphoribosylformylglycinamidine synthase subunit PurS: purS (MAIC_06950); phosphoribosylformylglycinamidine synthase subunit PurQ / glutaminase: purQ; phosphoribosylformylglycinamidine synthase subunit PurL: purL (MAIC_07010).
* 2-(Formamido)-N1-(5'-phosphoribosyl)acetamidine <=> Aminoimidazole ribotide. ATP + 2-(Formamido)-N1-(5'-phosphoribosyl)acetamidine <=> ADP + Orthophosphate + Aminoimidazole ribotide (R04208, EC 6.3.3.1). Catalysed by phosphoribosylformylglycinamidine cyclo-ligase: purM (MAIC_07100).
* Aminoimidazole ribotide <=> 5-Carboxyamino-1-(5-phospho-D-ribosyl)imidazole. ATP + Aminoimidazole ribotide + HCO3- <=> ADP + Orthophosphate + 5-Carboxyamino-1-(5-phospho-D-ribosyl)imidazole (R07404, EC 6.3.4.18). Catalysed by 5-(carboxyamino)imidazole ribonucleotide synthase: purK (MAIC_12920).
* 5-Carboxyamino-1-(5-phospho-D-ribosyl)imidazole <=> 1-(5-Phospho-D-ribosyl)-5-amino-4-imidazolecarboxylate (R07405, EC 5.4.99.18). Catalysed by 5-(carboxyamino)imidazole ribonucleotide mutase: purE (MAIC_12930).
* 1-(5-Phospho-D-ribosyl)-5-amino-4-imidazolecarboxylate <=> 1-(5'-Phosphoribosyl)-5-amino-4-(N-succinocarboxamide)-imidazole. ATP + 1-(5-Phospho-D-ribosyl)-5-amino-4-imidazolecarboxylate + L-Aspartate <=> ADP + Orthophosphate + 1-(5'-Phosphoribosyl)-5-amino-4-(N-succinocarboxamide)-imidazole (R04591, EC 6.3.2.6). Catalysed by phosphoribosylaminoimidazole-succinocarboxamide synthase: purC (MAIC_06880).
* 1-(5'-Phosphoribosyl)-5-amino-4-(N-succinocarboxamide)-imidazole <=> 1-(5'-Phosphoribosyl)-5-amino-4-imidazolecarboxamide. 1-(5'-Phosphoribosyl)-5-amino-4-(N-succinocarboxamide)-imidazole <=> Fumarate + 1-(5'-Phosphoribosyl)-5-amino-4-imidazolecarboxamide (R04559, EC 4.3.2.2). Catalysed by adenylosuccinate lyase: purB (MAIC_06750).
* 1-(5'-Phosphoribosyl)-5-amino-4-imidazolecarboxamide <=> 1-(5'-Phosphoribosyl)-5-formamido-4-imidazolecarboxamide. 10-Formyltetrahydrofolate + 1-(5'-Phosphoribosyl)-5-amino-4-imidazolecarboxamide <=> Tetrahydrofolate + 1-(5'-Phosphoribosyl)-5-formamido-4-imidazolecarboxamide (R04560, EC 2.1.2.3). Catalysed by phosphoribosylaminoimidazolecarboxamide formyltransferase / IMP cyclohydrolase: purH.
* 5'-Phosphoribosylglycinamide <=> 5'-Phosphoribosyl-N-formylglycinamide. Formate + ATP + 5'-Phosphoribosylglycinamide <=> ADP + Orthophosphate + 5'-Phosphoribosyl-N-formylglycinamide (R06974, EC 6.3.1.21). Catalysed by phosphoribosylglycinamide formyltransferase 2: purT (MAIC_50450).
* (2S,3S)-3-Hydroxy-2-methylbutanoyl-CoA <=> 2-Methylacetoacetyl-CoA. (2S,3S)-3-Hydroxy-2-methylbutanoyl-CoA + NAD+ <=> 2-Methylacetoacetyl-CoA + NADH + H+ (R04203, EC 1.1.1.35). Catalysed by 3-hydroxyacyl-CoA dehydrogenase / enoyl-CoA hydratase / 3-hydroxybutyryl-CoA epimerase: fadB.
* (2S,3S)-3-Hydroxy-2-methylbutanoyl-CoA <=> 2-Methylbut-2-enoyl-CoA. (2S,3S)-3-Hydroxy-2-methylbutanoyl-CoA <=> 2-Methylbut-2-enoyl-CoA + H2O (R04204, EC 4.2.1.17). Catalysed by enoyl-CoA hydratase: echA17, MAIC_24270, MAIC_37070, echA8; 3-hydroxyacyl-CoA dehydrogenase / enoyl-CoA hydratase / 3-hydroxybutyryl-CoA epimerase: fadB.
* 2-Octaprenyl-6-methoxy-1,4-benzoquinone <=> 2-Octaprenyl-3-methyl-6-methoxy-1,4-benzoquinone. 2-Octaprenyl-6-methoxy-1,4-benzoquinone + S-Adenosyl-L-methionine <=> 2-Octaprenyl-3-methyl-6-methoxy-1,4-benzoquinone + S-Adenosyl-L-homocysteine (R04990). Catalysed by demethylmenaquinone methyltransferase / 2-methoxy-6-polyprenyl-1,4-benzoquinol methylase: menG.
* dTDP-6-deoxy-beta-L-talose <=> dTDP-L-rhamnose (R10279, EC 5.1.3.25). Catalysed by dTDP-L-rhamnose 4-epimerase: MAIC_39730, galE3 (MAIC_48360).
* meso-2,3-Butanediol <=> (S)-Acetoin. meso-2,3-Butanediol + NAD+ <=> (S)-Acetoin + NADH + H+ (R10504, EC 1.1.1.-). Catalysed by (R,R)-butanediol dehydrogenase / meso-butanediol dehydrogenase / diacetyl reductase: MAIC_49240.
* meso-2,3-Butanediol <=> (R)-Acetoin. meso-2,3-Butanediol + NAD+ <=> (R)-Acetoin + NADH + H+ (R10505, EC 1.1.1.-). Catalysed by meso-butanediol dehydrogenase / (S,S)-butanediol dehydrogenase / diacetyl reductase: MAIC_23290, MAIC_49230; meso-butanediol dehydrogenase / (S,S)-butanediol dehydrogenase / diacetyl reductase: MAIC_34570.
* Very-long-chain acyl-CoA <=> Very-long-chain alpha-carboxyacyl-CoA. ATP + Very-long-chain acyl-CoA + HCO3- <=> ADP + Orthophosphate + Very-long-chain alpha-carboxyacyl-CoA (R13256, EC 6.4.1.-). Catalysed by acetyl-CoA/propionyl-CoA/long-chain acyl-CoA carboxylase, biotin carboxylase, biotin carboxyl carrier protein: MAIC_12840; long-chain acyl-CoA carboxylase carboxyl transferase subunit: accD4 (MAIC_02160); propionyl-CoA/long-chain acyl-CoA carboxylase carboxyl transferase subunit: MAIC_12890; acyl-CoA carboxylase epsilon subunit: MAIC_12880.
* Bilirubin <=> Biliverdin. Bilirubin + Oxidised coenzyme F420-(gamma-Glu)n <=> Biliverdin + Reduced coenzyme F420-(gamma-Glu)n (R12481, EC 1.3.98.-). Catalysed by F420H(2)-dependent biliverdin reductase: MAIC_25700.
* Links Long-chain (3R)-3-hydroxyacyl-[acyl-carrier protein] and Long-chain trans-2-enoyl-[acyl-carrier protein]. Long-chain (3R)-3-hydroxyacyl-[acyl-carrier protein] <=> Long-chain trans-2-enoyl-[acyl-carrier protein] + H2O (R13260, EC 4.2.1.-). Catalysed by meromycolic acid (3R)-3-hydroxyacyl-[acyl-carrier protein] dehydratase HadA: MAIC_46650; meromycolic acid (3R)-3-hydroxyacyl-[acyl-carrier protein] dehydratase HadB: MAIC_46640; meromycolic acid (3R)-3-hydroxyacyl-[acyl-carrier protein] dehydratase HadAB: MAIC_00580.
* Links Very-long-chain (3R)-3-hydroxyacyl-[acyl-carrier protein] and Very-long-chain 3-oxoacyl-[acyl-carrier protein]. Very-long-chain (3R)-3-hydroxyacyl-[acyl-carrier protein] + NADP+ <=> Very-long-chain 3-oxoacyl-[acyl-carrier protein] + NADPH + H+ (R13263, EC 1.1.1.-). Catalysed by meromycolic acid 3-oxoacyl-[acyl-carrier protein] reductase: fabG_4.
* Links Very-long-chain (3R)-3-hydroxyacyl-[acyl-carrier protein] and Very-long-chain trans-2-enoyl-[acyl-carrier protein]. Very-long-chain (3R)-3-hydroxyacyl-[acyl-carrier protein] <=> Very-long-chain trans-2-enoyl-[acyl-carrier protein] + H2O (R13264, EC 4.2.1.-). Catalysed by meromycolic acid (3R)-3-hydroxyacyl-[acyl-carrier protein] dehydratase HadA: MAIC_46650; meromycolic acid (3R)-3-hydroxyacyl-[acyl-carrier protein] dehydratase HadB: MAIC_46640; meromycolic acid (3R)-3-hydroxyacyl-[acyl-carrier protein] dehydratase HadAB: MAIC_00580.
* Links Very-long-chain acyl-[acyl-carrier protein] and Very-long-chain trans-2-enoyl-[acyl-carrier protein]. Very-long-chain acyl-[acyl-carrier protein] + NAD+ <=> Very-long-chain trans-2-enoyl-[acyl-carrier protein] + NADH + H+ (R13265, EC 1.3.1.118). Catalysed by meromycolic acid enoyl-[acyl-carrier protein] reductase: inhA.
* Meromycolic acid <=> Meromycoloyl-[acp Pks13]. ATP + Meromycolic acid + Acyl-carrier protein <=> AMP + Diphosphate + Meromycoloyl-[acp Pks13] (R13274, EC 6.2.1.-). Catalysed by fatty acyl-AMP ligase FadD32: MAIC_02140.
* Trehalose mycolic-beta-ketoester <=> Trehalose monomycolate. Trehalose monomycolate + NADP+ <=> Trehalose mycolic-beta-ketoester + NADPH + H+ (R13276). Catalysed by mycolic acid reductase: MAIC_37230.
* Trehalose monomycolate <=> Trehalose dimycolate + alpha,alpha-Trehalose. 2 Trehalose monomycolate <=> alpha,alpha-Trehalose + Trehalose dimycolate (R13277, EC 2.3.1.122). Catalysed by diacylglycerol O-acyltransferase / trehalose O-mycolyltransferase / mycolyltransferase Ag85: MAIC_01160, MAIC_02090, fbpB_1, fbpB_2, MAIC_29170.
* Trehalose dimycolate <=> Mycolic acid. Trehalose dimycolate + H2O <=> Mycolic acid + Trehalose monomycolate (R13279). Catalysed by trehalose dimycolate hydrolase: MAIC_10750, MAIC_33290; trehalose dimycolate hydrolase: MAIC_15670.
* UDP-glucose <=> D-Glucose 1-phosphate. UTP + D-Glucose 1-phosphate <=> Diphosphate + UDP-glucose (R00289, EC 2.7.7.9). Catalysed by UTP--glucose-1-phosphate uridylyltransferase: galU (MAIC_09750).
* UDP-glucose <=> Amylose. UDP-glucose + Amylose <=> UDP + Amylose (R00292, EC 2.4.1.11). Catalysed by glycogen synthase: MAIC_17230.
* Sucrose <=> D-Fructose. Sucrose + H2O <=> D-Fructose + D-Glucose (R00801, EC 3.2.1.20). Catalysed by alpha-glucosidase: MAIC_36720.
* UDP-glucose <=> alpha,alpha'-Trehalose 6-phosphate. UDP-glucose + alpha-D-Glucose 6-phosphate <=> UDP + alpha,alpha'-Trehalose 6-phosphate (R02737, EC 2.4.1.15). Catalysed by trehalose 6-phosphate synthase: otsA (MAIC_06080).
* alpha,alpha'-Trehalose 6-phosphate <=> alpha,alpha-Trehalose. alpha,alpha'-Trehalose 6-phosphate + H2O <=> alpha,alpha-Trehalose + Orthophosphate (R02778, EC 3.1.3.12). Catalysed by trehalose 6-phosphate phosphatase: otsB (MAIC_05130).
* (S)-3-Methyl-2-oxopentanoic acid + Enzyme N6-(lipoyl)lysine <=> [Dihydrolipoyllysine-residue (2-methylpropanoyl)transferase] S-(2-methylbutanoyl)dihydrolipoyllysine + CO2 (R04225, EC 1.2.4.4). Catalysed by 2-oxoisovalerate dehydrogenase E1 component subunit alpha: MAIC_37110; 2-oxoisovalerate dehydrogenase E1 component subunit beta: MAIC_37100.
* Prephytoene diphosphate <=> all-trans-Phytoene + Diphosphate (R07270, EC 2.5.1.32). Catalysed by 15-cis-phytoene synthase: MAIC_27520, MAIC_34500.
* Enzyme N6-(dihydrolipoyl)lysine + NAD+ <=> Enzyme N6-(lipoyl)lysine + NADH + H+ (R07618, EC 1.8.1.4). Catalysed by dihydrolipoyl dehydrogenase: lpdA.
* Long-chain acyl-[acyl-carrier protein] + NAD+ <=> Long-chain trans-2-enoyl-[acyl-carrier protein] + NADH + H+ (R13261, EC 1.3.1.118). Catalysed by meromycolic acid enoyl-[acyl-carrier protein] reductase: inhA.

Other genes on the map
* MAIC_56150: hydrolase [K12251; EC 3.5.1.53]
* pks13 (MAIC_02150): polyketide synthase [K12437]

Modules complete in this genome
* Valine/isoleucine biosynthesis, pyruvate => valine / 2-oxobutanoate => isoleucine (M00019)
* Shikimate pathway, phosphoenolpyruvate + erythrose-4P => chorismate (M00022)
* C10-C20 isoprenoid biosynthesis, bacteria (M00364)
* C10-C20 isoprenoid biosynthesis, archaea (M00365)
* Histidine biosynthesis, PRPP => histidine (M00026)
* Pantothenate biosynthesis, valine/L-aspartate => pantothenate (M00119)
* Threonine biosynthesis, aspartate => homoserine => threonine (M00018)
* C5 isoprenoid biosynthesis, non-mevalonate pathway (M00096)
* Lycopene biosynthesis, geranylgeranyl-PP => lycopene (M00097)
* Leucine biosynthesis, 2-oxoisovalerate => 2-oxoisocaproate (M00432)
* Siroheme biosynthesis, glutamyl-tRNA => siroheme (M00846)
* dTDP-L-Rha biosynthesis, Glc-1P => dTDP-L-Rha (M00793)
* Ergothioneine biosynthesis, bacteria, histidine => ergothioneine (M01062)
* Ornithine-ammonia cycle (M00978)

Related pathways
* Glycolysis / Gluconeogenesis; Citrate cycle (TCA cycle); Pentose phosphate pathway; Ascorbate and aldarate metabolism; Mycolic acid biosynthesis; Steroid biosynthesis; Ubiquinone and other terpenoid-quinone biosynthesis; Arginine biosynthesis; Purine metabolism; Alanine, aspartate and glutamate metabolism; Glycine, serine and threonine metabolism; Monobactam biosynthesis; Cysteine and methionine metabolism; Valine, leucine and isoleucine degradation; Valine, leucine and isoleucine biosynthesis; Lysine biosynthesis; Carbapenem biosynthesis; Histidine metabolism; Tryptophan metabolism; Phenylalanine, tyrosine and tryptophan biosynthesis; Novobiocin biosynthesis; Cyanoamino acid metabolism; Starch and sucrose metabolism; Streptomycin biosynthesis; Polyketide sugar unit biosynthesis; Acarbose and validamycin biosynthesis; Glycerophospholipid metabolism; alpha-Linolenic acid metabolism; Glyoxylate and dicarboxylate metabolism; Butanoate metabolism; Riboflavin metabolism; Pantothenate and CoA biosynthesis; Porphyrin metabolism; Terpenoid backbone biosynthesis; Carotenoid biosynthesis; Biosynthesis of siderophore group nonribosomal peptides; Biosynthesis of enediyne antibiotics
